P1_H7 (Mvgnu/glyclact): Amino acids and related molecules
Organism: an organism or community that the file does not name
6 reactions and 1 gene.
The model file names no subsystems; reactions are grouped by the subsystem or pathway that their identifiers have in BiGG, VMH, KEGG or MetaCyc, so a group may be only a fragment of its pathway.

- Acetyl-CoA + H2O + 2,3,4,5-Tetrahydrodipicolinate <-> N Acetyl L 2 amino 6 oxopimelate + CoA in the cytosol. Tetrahydrodipicolinate acetyltransferase (EC 2.3.1.-, 2.3.1.89), no gene assigned.
- N Acetyl L 2 amino 6 oxopimelate + L-Glutamate -> N6 Acetyl LL 2 6 diaminopimelate + 2-Oxoglutarate in the cytosol. Acetyl L L diaminopimelate aminotransferase, no gene assigned.
- N6 Acetyl LL 2 6 diaminopimelate + H2O <-> LL-2,6-Diaminoheptanedioate + Acetate in the cytosol. N6 acetyl LL 2 6 diaminoheptanedioate amidohydrolase, encoded by HAJMIJPP_01626.
- L methionine R oxide + Reduced thioredoxin -> H2O + L-Methionine + Oxidized thioredoxin in the cytosol. L methionine R oxide reductase  trdrd, no gene assigned.
- L Methionine S oxide + Reduced thioredoxin -> H2O + L-Methionine + Oxidized thioredoxin in the cytosol. L methionine S oxide reductase  trdrd (EC 1.8.4.13, 1.8.4.14), no gene assigned.
- L-Cysteate + H+ -> CO2 + Taurine in the cytosol. Sulfinoalanine decarboxylase (EC 4.1.1.15, 4.1.1.29), no gene assigned.